NT5026 (franciscozorrilla/melanie_screen_GEMs): Phosphate and sulfur
Organism: an organism or community that the file does not name
3 reactions.
The model file names no subsystems; reactions are grouped by the subsystem or pathway that their identifiers have in BiGG, VMH, KEGG or MetaCyc, so a group may be only a fragment of its pathway.

reaction | equation | compartment | EC | gene rule | PMID
FMN dependent monooxygenase  ethanesulfonate | O2 + Ethanesulfonate + Flavin mononucleotide reduced → Acetaldehyde + FMN + H+ + H2O + Sulfite | cytosol | - | - | -
FMN dependent monooxygenase  hexanesulfonate | O2 + Flavin mononucleotide reduced + Hexanesulfonate → FMN + H+ + H2O + Sulfite + Hexanal | cytosol | - | - | -
FMN dependent monooxygenase  isethionate | O2 + Flavin mononucleotide reduced + Isethionate → FMN + Glycolaldehyde + H+ + H2O + Sulfite | cytosol | - | - | -